C_beijerinckii_13821 (DriesClose/Validation-PaRMMoSaHN): (4Z,7Z,10Z,13Z,16Z)-docosapentaenoate biosynthesis (6-desaturase)
Organism: an organism or community that the file does not name
41 reactions and 3 genes.

1. Succinyl-CoA:acetyl-CoA C-acyltransferase, EC 2.3.1.9, 2.3.1.16
   CoA + 3-Oxoadipyl-CoA -> Acetyl-CoA + Succinyl-CoA  (cytosol)
   Genes: EGBHEG_13825 or EGBHEG_24725

2. acetyl-CoA:propanoyl-CoA 2-C-acetyltransferase, EC 2.3.1.9, 2.3.1.16
   Acetyl-CoA + Propionyl-CoA <-> CoA + 2-Methylacetoacetyl-CoA  (cytosol)
   Genes: EGBHEG_13825 or EGBHEG_24725

3. butanoyl-CoA:acetyl-CoA C-butanoyltransferase, EC 2.3.1.9, 2.3.1.16
   Acetyl-CoA + Butyryl-CoA <-> CoA + 3-Oxohexanoyl-CoA  (cytosol)
   Genes: EGBHEG_13825 or EGBHEG_24725

4. Octanoyl-CoA:acetyl-CoA C-acyltransferase, EC 2.3.1.9, 2.3.1.16
   Acetyl-CoA + Octanoyl-CoA <-> CoA + 3-Oxodecanoyl-CoA  (cytosol)
   Genes: EGBHEG_13825 or EGBHEG_24725

5. myristoyl-CoA:acetylCoA C-myristoyltransferase, EC 2.3.1.9, 2.3.1.16
   Acetyl-CoA + Myristoyl-CoA <-> CoA + 3-Oxopalmitoyl-CoA  (cytosol)
   Genes: EGBHEG_13825 or EGBHEG_24725

6. Decanoyl-CoA:acetyl-CoA C-acyltransferase, EC 2.3.1.9, 2.3.1.16
   Acetyl-CoA + Decanoyl-CoA <-> CoA + 3-Oxododecanoyl-CoA  (cytosol)
   Genes: EGBHEG_13825 or EGBHEG_24725

7. Hexanoyl-CoA:acetyl-CoA C-acyltransferase, EC 2.3.1.9, 2.3.1.16
   Acetyl-CoA + Hexanoyl-CoA <-> CoA + 3-Oxooctanoyl-CoA  (cytosol)
   Genes: EGBHEG_13825 or EGBHEG_24725

8. rxn03796, EC 2.3.1.9, 2.3.1.16
   CoA + Benzoyl acetyl-CoA <-> H+ + Acetyl-CoA + Benzoyl-CoA  (cytosol)
   Genes: EGBHEG_13825 or EGBHEG_24725

9. Acyl-CoA:acetyl-CoA C-acyltransferase, EC 2.3.1.9, 2.3.1.16
   Acetyl-CoA + Acyl-CoA <-> CoA + 3-Oxoacyl-CoA  (cytosol)
   Genes: EGBHEG_13825 or EGBHEG_24725

10. Lauroyl-CoA:acetyl-CoA C-acyltransferase, EC 2.3.1.9, 2.3.1.16
   Acetyl-CoA + Lauroyl-CoA <-> CoA + 3-Oxotetradecanoyl-CoA  (cytosol)
   Genes: EGBHEG_13825 or EGBHEG_24725

11. rxn07681, EC 2.3.1.9, 2.3.1.16
   Acetyl-CoA + OPC6-CoA <-> CoA + 3-Oxo-OPC8-CoA  (cytosol)
   Genes: EGBHEG_13825 or EGBHEG_24725

12. rxn07685, EC 2.3.1.9, 2.3.1.16
   Acetyl-CoA + OPC4-CoA <-> CoA + 3-Oxo-OPC6-CoA  (cytosol)
   Genes: EGBHEG_13825 or EGBHEG_24725

13. rxn07689, EC 2.3.1.9, 2.3.1.16
   Acetyl-CoA + (+)-7-Isojasmonic acid CoA <-> CoA + 3-Oxo-OPC4-CoA  (cytosol)
   Genes: EGBHEG_13825 or EGBHEG_24725

14. rxn07727, EC 2.3.1.9, 2.3.1.16
   Acetyl-CoA + (4Z,7Z,10Z,13Z,16Z,19Z)-Docosahexaenoyl-CoA <-> CoA + (6Z,9Z,12Z,15Z,18Z,21Z)-3-Oxotetracosahexa-6,9,12,15,18,21-enoyl-CoA  (cytosol)
   Genes: EGBHEG_13825 or EGBHEG_24725

15. rxn07743, EC 2.3.1.9, 2.3.1.16
   Acetyl-CoA + (4Z,7Z,10Z,13Z,16Z)-Docosapentaenoyl-CoA <-> CoA + (6Z,9Z,12Z,15Z,18Z)-3-Oxotetracosapenta-6,9,12,15,18-enoyl-CoA  (cytosol)
   Genes: EGBHEG_13825 or EGBHEG_24725

16. 7-methyl-3-oxo-6-octenoyl-CoA:acetyl-CoA C-acyltransferase, EC 2.3.1.9, 2.3.1.16
   CoA + 7-Methyl-3-oxo-6-octenoyl-CoA <-> Acetyl-CoA + 5-Methylhex-4-enoyl-CoA  (cytosol)
   Genes: EGBHEG_13825 or EGBHEG_24725

17. 3-methylcrotonyl-CoA:acetyl-CoA C-acyltransferase, EC 2.3.1.9, 2.3.1.16
   CoA + 5-Methyl-3-oxo-4-hexenoyl-CoA <-> H+ + Acetyl-CoA + Dimethylacryloyl-CoA  (cytosol)
   Genes: EGBHEG_13825 or EGBHEG_24725

18. 3-Hydroxyisopentyl-CoA hydro-lyase, EC 4.2.1.17
   3-Hydroxyisovaleryl-CoA <-> H2O + H+ + Dimethylacryloyl-CoA  (cytosol)
   Genes: EGBHEG_23555

19. 3-Hydroxypropionyl-CoA hydro-lyase, EC 4.2.1.116
   3-Hydroxypropanoyl-CoA <-> H2O + Acrylyl-CoA  (cytosol)
   Genes: EGBHEG_23555

20. (S)-3-Hydroxydodecanoyl-CoA hydro-lyase, EC 4.2.1.74
   (S)-3-Hydroxydodecanoyl-CoA <-> H2O + (2E)-Dodecenoyl-CoA  (cytosol)
   Genes: EGBHEG_23555

21. (2S,3S)-3-Hydroxy-2-methylbutanoyl-CoA hydro-liase, EC 4.2.1.17
   2-methyl-3-hydroxy-butyryl-CoA <-> H2O + Tiglyl-CoA  (cytosol)
   Genes: EGBHEG_23555

22. Enoyl-CoA-hydratase-1, EC 4.2.1.17
   H2O + H+ + Tiglyl-CoA <-> 3-Hydroxy-2-methyl-butyryl-CoA  (cytosol)
   Genes: EGBHEG_23555

23. (S)-3-Hydroxyisobutyryl-CoA hydro-lyase, EC 4.2.1.17
   H2O + Methacrylyl-CoA <-> (S)-3-Hydroxyisobutyryl-CoA  (cytosol)
   Genes: EGBHEG_23555

24. (S)-3-Hydroxyhexadecanoyl-CoA hydro-lyase, EC 4.2.1.74
   (S)-3-Hydroxyhexadecanoyl-CoA <-> H2O + (2E)-Hexadecenoyl-CoA  (cytosol)
   Genes: EGBHEG_23555

25. (S)-3-Hydroxytetradecanoyl-CoA hydro-lyase, EC 4.2.1.74
   (S)-3-Hydroxytetradecanoyl-CoA <-> H2O + (2E)-Tetradecenoyl-CoA  (cytosol)
   Genes: EGBHEG_23555

26. (S)-Hydroxydecanoyl-CoA hydro-lyase, EC 4.2.1.74
   (S)-Hydroxydecanoyl-CoA <-> H2O + (2E)-Decenoyl-CoA  (cytosol)
   Genes: EGBHEG_23555

27. (S)-Hydroxyoctanoyl-CoA hydro-lyase, EC 4.2.1.74
   (S)-Hydroxyoctanoyl-CoA <-> H2O + (2E)-Octenoyl-CoA  (cytosol)
   Genes: EGBHEG_23555

28. (S)-Hydroxyhexanoyl-CoA hydro-lyase, EC 4.2.1.74
   (S)-Hydroxyhexanoyl-CoA <-> H2O + (2E)-Hexenoyl-CoA  (cytosol)
   Genes: EGBHEG_23555

29. acetyl-CoA C-acyltransferase, putative / 3-ketoacyl-CoA thiolase, putative, EC 2.3.1.9, 2.3.1.16
   CoA + 3alpha,7alpha-Dihydroxy-5beta-24-oxocholestanoyl-CoA -> Propionyl-CoA + Chenodeoxyglycocholoyl-CoA  (cytosol)
   Genes: EGBHEG_13825 or EGBHEG_24725

30. cis-2-Methyl-5-isopropylhexa-2,5-dienoyl-CoA hydro-lyase, EC 4.2.1.17
   H2O + cis-2-Methyl-5-isopropylhexa-2,5-dienoyl-CoA <-> 3-Hydroxy-2,6-dimethyl-5-methylene-heptanoyl-CoA  (cytosol)
   Genes: EGBHEG_23555

31. trans-2-Methyl-5-isopropylhexa-2,5-dienoyl-CoA hydro-lyase, EC 4.2.1.17
   H2O + trans-2-Methyl-5-isopropylhexa-2,5-dienoyl-CoA <-> 3-Hydroxy-2,6-dimethyl-5-methylene-heptanoyl-CoA  (cytosol)
   Genes: EGBHEG_23555

32. (3S)-3-hydroxyacyl-CoA hydro-lyase, EC 4.2.1.17
   H2O + 5-Carboxy-2-pentenoyl-CoA <-> H+ + (3S)-3-Hydroxyadipyl-CoA  (cytosol)
   Genes: EGBHEG_23555

33. (3S)-3-Hydroxyacyl-CoA hydro-lyase, EC 4.2.1.74
   (S)-3-Hydroxyacyl-CoA <-> H2O + trans-2-Enoyl-CoA  (cytosol)
   Genes: EGBHEG_23555

34. (3R)-3-Hydroxyacyl-CoA hydro-lyase, EC 4.2.1.17
   (R)-3-Hydroxyacyl-CoA <-> H2O + cis-2,3-Dehydroacyl-CoA  (cytosol)
   Genes: EGBHEG_23555

35. rxn07679, EC 4.2.1.74
   3-Hydroxy-OPC8-CoA <-> H2O + trans-2-Enoyl-OPC8-CoA  (cytosol)
   Genes: EGBHEG_23555

36. rxn07683, EC 4.2.1.74
   3-Hydroxy-OPC6-CoA <-> H2O + trans-2-Enoyl-OPC6-CoA  (cytosol)
   Genes: EGBHEG_23555

37. rxn07687, EC 4.2.1.74
   3-Hydroxy-OPC4-CoA <-> H2O + trans-2-Enoyl-OPC4-CoA  (cytosol)
   Genes: EGBHEG_23555

38. 3-hydroxy-5-methylhex-4-enoyl-CoA hydro-lyase, EC 4.2.1.17
   H2O + (2E)-5-Methylhexa-2,4-dienoyl-CoA <-> 3-Hydroxy-5-methylhex-4-enoyl-CoA  (cytosol)
   Genes: EGBHEG_23555

39. 3-hydroxyacyl-CoA dehydratase (3-hydroxyoctadecanoyl-CoA), EC 4.2.1.17
   (S)-3-Hydroxyoctadecanoyl-CoA <-> H2O + (2E)-Octadecenoyl-CoA  (cytosol)
   Genes: EGBHEG_23555

40. 3-ketoacyl-CoA thiolase, EC 2.3.1.9, 2.3.1.16
   CoA + 3-Oxostearoyl-CoA -> H+ + Acetyl-CoA + Palmitoyl-CoA  (cytosol)
   Genes: EGBHEG_13825 or EGBHEG_24725

41. Enoyl-CoA hydratase, EC 4.2.1.17
   H2O + H+ + Methacrylyl-CoA <-> 3-Hydroxyisobutyryl-CoA  (cytosol)
   Genes: EGBHEG_23555

Genes: EGBHEG_13825, EGBHEG_24725, EGBHEG_23555